# Cardiolipin Biosynthesis CL(20:3(11Z,14Z,17Z)/22:5(4Z,7Z,10Z,13Z,16Z)/18:2(9Z,12Z)/18:4(6Z,9Z,12Z,15Z)) (SMP0253791)

Organism: Homo sapiens
Category: Metabolite Pathway / Metabolic

## Description
Cardiolipin (CL) is an important component of the inner mitochondrial membrane where it constitutes about 20% of the total lipid composition. It is essential for the optimal function of numerous enzymes that are involved in mitochondrial energy metabolism (Wikipedia). Cardiolipin biosynthesis occurs mainly in the mitochondria, but there also exists an alternative synthesis route for CDP-diacylglycerol that takes place in the endoplasmic reticulum. This second route may supplement this pathway. All membrane-localized enzymes are coloured dark green in the image. First, dihydroxyacetone phosphate (or glycerone phosphate) from glycolysis is used by the cytosolic enzyme glycerol-3-phosphate dehydrogenase [NAD(+)] to synthesize sn-glycerol 3-phosphate. Second, the mitochondrial outer membrane enzyme glycerol-3-phosphate acyltransferase esterifies an acyl-group to the sn-1 position of sn-glycerol 3-phosphate to form 1-acyl-sn-glycerol 3-phosphate (lysophosphatidic acid or LPA). Third, the enzyme 1-acyl-sn-glycerol-3-phosphate acyltransferase converts LPA into phosphatidic acid (PA or 1,2-diacyl-sn-glycerol 3-phosphate) by esterifying an acyl-group to the sn-2 position of the glycerol backbone. PA is then transferred to the inner mitochondrial membrane to continue cardiolipin synthesis. Fourth, magnesium-dependent phosphatidate cytidylyltransferase catalyzes the conversion of PA into CDP-diacylglycerol. Fifth, CDP-diacylglycerol--glycerol-3-phosphate 3-phosphatidyltransferase synthesizes phosphatidylglycerophosphate (PGP). Sixth, phosphatidylglycerophosphatase and protein-tyrosine phosphatase dephosphorylates PGP to form phosphatidylglycerol (PG). Last, cardiolipin synthase catalyzes the synthesis of cardiolipin by transferring a phosphatidyl group from a second CDP-diacylglycerol to PG. It requires a divalent metal cation cofactor.

## Reactions among these elements
1. Dihydroxyacetone phosphate + NADH => Glycerol 3-phosphate + NAD; catalyst: Glycerol-3-phosphate dehydrogenase [NAD(+)], cytoplasmic (GPD1)

## Proteins
Glycerol-3-phosphate dehydrogenase [NAD(+)], cytoplasmic (GPD1, P21695); 1-Acyl-sn-glycerol-3-phosphate acyltransferase epsilon (AGPAT5, Q9NUQ2); Phosphatidate cytidylyltransferase 2 (CDS2, O95674); CDP-diacylglycerol--glycerol-3-phosphate 3-phosphatidyltransferase, mitochondrial (PGS1, Q32NB8); Phosphatidylglycerophosphatase and protein-tyrosine phosphatase 1 (PTPMT1, Q8WUK0); Cardiolipin synthase (CRLS1, Q9UJA2); Glycerol-3-phosphate acyltransferase

## Genes in the diagram
GPAM

## Metabolites
Coenzyme A; Cytidine monophosphate; Cytidine triphosphate; Dihydroxyacetone phosphate; Eicosatrienoyl-CoA; Glycerol 3-phosphate; Hydrogen Ion; NAD; NADH; Osbondoyl-CoA; PG(16:0/16:0); Phosphate; Pyrophosphate; Water

## References
PMID 16678169, PMID 21173190, PMID 22409430, PMID 18238778, PMID 16460752, PMID 24549054, PMID 7772607, PMID 14702039, PMID 17974005